AGORA2 Enterococcus faecalis TX2141: Fructose and mannose metabolism
Organism: Enterococcus faecalis TX2141
21 reactions and 32 genes.

- ATP + Erythritol <=> ADP + D-Erythritol 4-phosphate in the cytosol. ATP:erythritol 4-phosphotransferase, encoded by WP_002357138.1 or HMPREF9495_RS16670.
- beta-D-fructofuranose 2,6-bisphosphate(4-) + Water => D-Fructose 6-phosphate + hydrogenphosphate in the cytosol. Fructose-2, 6-Bisphosphate 2-Phosphatase (EC 3.1.3.46), encoded by WP_002411004.1 or HMPREF9495_RS18180. KEGG R02731; MetaNetX MNXR99466.
- ADP + D-Fructose 6-phosphate <=> AMP + D-Fructose 1,6-bisphosphate + proton in the cytosol. ADP:D-fructose-6-phosphate 1-phosphotransferase, encoded by WP_002355101.1 or HMPREF9495_RS04420.
- D-Fructose 6-phosphate + ITP(3-) <=> D-Fructose 1,6-bisphosphate + proton + IDP(3-) in the cytosol. ITP:D-fructose-6-phosphate 1-phosphotransferase, encoded by HMPREF9495_RS07990.
- D-Mannitol 1-phosphate + Nicotinamide adenine dinucleotide <=> D-Fructose 6-phosphate + proton + Nicotinamide adenine dinucleotide - reduced in the cytosol. mannitol-1-phosphate 5-dehydrogenase (EC 1.1.1.17), encoded by (HMPREF9495_RS14210 or WP_002355280.1) or (HMPREF9495_RS14210 or WP_002355280.1). MetaNetX MNXR83262.
- D-Mannose 6-phosphate <=> D-Fructose 6-phosphate in the cytosol. Mannose-6-Phosphate Isomerase (EC 5.3.1.8), encoded by HMPREF9495_RS15600 or WP_002356580.1. KEGG R01819; MetaNetX MNXR101382.
- Nicotinamide adenine dinucleotide + D-Sorbitol 6-phosphate <=> D-Fructose 6-phosphate + proton + Nicotinamide adenine dinucleotide - reduced in the cytosol. sorbitol-6-phosphate dehydrogenase (EC 1.1.1.140), encoded by (WP_002355987.1 or HMPREF9495_RS16320) or (WP_002355987.1 or HMPREF9495_RS16320). MetaNetX MNXR84172.
- D-Fructose 6-phosphate + UTP => D-Fructose 1,6-bisphosphate + proton + UDP in the cytosol. UTP:D-Fructose-6-Phosphate 1-Phosphotransferase, encoded by HMPREF9495_RS07990. MetaNetX MNXR105312.
- ATP + L-fucose => ADP + L-Fucose 1-phosphate + proton in the cytosol. Fucokinase (EC 2.7.1.52), encoded by WP_002355559.1 or HMPREF9495_RS07765 or WP_002355534.1 or HMPREF9495_RS07885. MetaNetX MNXR99595.
- ATP + D-Mannose => ADP + proton + D-Mannose 6-phosphate in the cytosol. Hexokinase (D-Mannose:ATP) (EC 2.7.1.1, 2.7.1.7), no gene assigned. Rhea 11031; KEGG R01326; MetaNetX MNXR95795.
- D-Mannose 1-phosphate <=> D-Mannose 6-phosphate in the cytosol. Phosphomannomutase (EC 5.4.2.8), encoded by HMPREF9495_RS10315. Rhea 11143; KEGG R01818; MetaNetX MNXR101729.
- L-Rhamnose <=> L-Rhamnulose in the cytosol. L-rhamnose isomerase (EC 5.3.1.14), encoded by (WP_002355309.1 or HMPREF9495_RS14545) or (HMPREF9495_RS14545 or WP_002355309.1). MetaNetX MNXR4630.
- ATP + L-Rhamnulose => ADP + proton + L-Rhamnulose 1-phosphate in the cytosol. rhamnulokinase (EC 2.7.1.5), encoded by HMPREF9495_RS14550 or WP_002363001.1. MetaNetX MNXR4631.
- L-Rhamnulose 1-phosphate <=> Dihydroxyacetone phosphate + (S)-lactaldehyde in the cytosol. Rhamnulose-1-phosphate aldolase (EC 4.1.2.19), encoded by HMPREF9495_RS14540 or WP_002363003.1. MetaNetX MNXR84117.
- D-Fructose 1-phosphate <=> Dihydroxyacetone phosphate + D-Glyceraldehyde in the cytosol. D-Fructose 1-Phosphate D-Glyceraldehyde-3-Phosphate-Lyase (EC 4.1.2.13), encoded by HMPREF9495_RS11385. Rhea 30854; KEGG R02568; MetaNetX MNXR99460.
- ATP + D-Glyceraldehyde => ADP + Glyceraldehyde 3-phosphate + proton in the cytosol. Triokinase (EC 2.7.1.28), encoded by WP_002356517.1 or HMPREF9495_RS15345. KEGG R01059; MetaNetX MNXR104940.
- Water + Nicotinamide adenine dinucleotide + Salicylaldehyde <=> 2 proton + Nicotinamide adenine dinucleotide - reduced + Salicylic acid, o-Hydroxybenzoic acid in the cytosol. salicylaldehyde:NAD+ oxidoreductase, encoded by WP_002381968.1 or HMPREF9495_RS05755.
- D-glucose <=> D-Fructose in the cytosol. xylose isomerase (EC 5.3.1.5), encoded by WP_002357685.1 or HMPREF9495_RS12190. MetaNetX MNXR93649.
- ATP + D-Fructose => ADP + D-Fructose 6-phosphate + proton in the cytosol. Hexokinase (D-Fructose:ATP) (EC 2.7.1.1, 2.7.1.4), no gene assigned. KEGG R00867; MetaNetX MNXR100614.
- ATP + D-Fructose => ADP + D-Fructose 1-phosphate + proton in the cytosol. Ketohexokinase (EC 2.7.1.3), encoded by HMPREF9495_RS17900. Rhea 18148; KEGG R00866; MetaNetX MNXR100936.
- D-Tagatose 6-phosphate + UTP <=> proton + D-Tagatose 1,6-biphosphate + UDP in the cytosol. UTP:D-Tagatose 6-phosphate 1-phosphotransferase, encoded by HMPREF9495_RS07990.